Cell Envelope Biosynthesis in Coprococcus comes ATCC 27758
Subsystem of EMBL GEMs Coprococcus comes ATCC 27758, a genome-scale metabolic model of Coprococcus comes ATCC 27758. It holds 100 reactions and 32 genes.
The model file names no subsystems; reactions are grouped by the subsystem or pathway that their identifiers have in BiGG, VMH, KEGG or MetaCyc, so a group may be only a fragment of its pathway.

1. 3-oxoacyl-[acyl-carrier-protein] reductase (n-C4:0), EC 1.1.1.100
   Acetoacetyl-ACP + H+ + Nicotinamide adenine dinucleotide phosphate - reduced <=> (3R)-3-Hydroxyacyl-[acyl-carrier protein] + Nicotinamide adenine dinucleotide phosphate  (cytosol)
   Genes: ymfI or fabG or NQ556_RS04925

2. 3-hydroxyacyl-[acyl-carrier-protein] dehydratase (n-C4:0), EC 4.2.1.58
   (3R)-3-Hydroxyacyl-[acyl-carrier protein] => But-2-enoyl-[acyl-carrier protein] + H2O  (cytosol)
   Genes: fabZ

3. Enoyl-[acyl-carrier-protein] reductase (NADH) (n-C4:0), EC 2.3.1.-
   But-2-enoyl-[acyl-carrier protein] + H+ + Nicotinamide adenine dinucleotide - reduced => Butyryl-ACP (n-C4:0ACP) + Nicotinamide adenine dinucleotide  (cytosol)
   Genes: fabK

4. 3-oxoacyl-[acyl-carrier-protein] synthase (n-C6:0), EC 2.3.1.86
   Butyryl-ACP (n-C4:0ACP) + H+ + Malonyl-[acyl-carrier protein] => 3-Oxohexanoyl-[acyl-carrier protein] + Acyl carrier protein + CO2  (cytosol)
   Genes: fabF or NQ556_RS03160

5. 3-oxoacyl-[acyl-carrier-protein] reductase (n-C6:0), EC 2.3.1.86
   3-Oxohexanoyl-[acyl-carrier protein] + H+ + Nicotinamide adenine dinucleotide phosphate - reduced <=> (R)-3-Hydroxyhexanoyl-[acyl-carrier protein] + Nicotinamide adenine dinucleotide phosphate  (cytosol)
   Genes: ymfI or fabG or NQ556_RS04925

6. 3-hydroxyacyl-[acyl-carrier-protein] dehydratase (n-C6:0), EC 4.2.1.59
   (R)-3-Hydroxyhexanoyl-[acyl-carrier protein] => H2O + Trans-Hex-2-enoyl-[acyl-carrier protein]  (cytosol)
   Genes: fabZ

7. Enoyl-[acyl-carrier-protein] reductase (NADH) (n-C6:0), EC 2.3.1.-
   H+ + Nicotinamide adenine dinucleotide - reduced + Trans-Hex-2-enoyl-[acyl-carrier protein] => Hexanoyl-ACP (n-C6:0ACP) + Nicotinamide adenine dinucleotide  (cytosol)
   Genes: fabK

8. 3-oxoacyl-[acyl-carrier-protein] synthase (n-C8:0), EC 2.3.1.86
   H+ + Hexanoyl-ACP (n-C6:0ACP) + Malonyl-[acyl-carrier protein] => 3-Oxooctanoyl-[acyl-carrier protein] + Acyl carrier protein + CO2  (cytosol)
   Genes: fabF or NQ556_RS03160

9. 3-oxoacyl-[acyl-carrier-protein] reductase (n-C8:0), EC 2.3.1.86
   3-Oxooctanoyl-[acyl-carrier protein] + H+ + Nicotinamide adenine dinucleotide phosphate - reduced <=> (R)-3-Hydroxyoctanoyl-[acyl-carrier protein] + Nicotinamide adenine dinucleotide phosphate  (cytosol)
   Genes: ymfI or fabG or NQ556_RS04925

10. 3-hydroxyacyl-[acyl-carrier-protein] dehydratase (n-C8:0), EC 4.2.1.59
   (R)-3-Hydroxyoctanoyl-[acyl-carrier protein] => H2O + Trans-Oct-2-enoyl-[acyl-carrier protein]  (cytosol)
   Genes: fabZ

11. Enoyl-[acyl-carrier-protein] reductase (NADH) (n-C8:0), EC 2.3.1.-
   H+ + Nicotinamide adenine dinucleotide - reduced + Trans-Oct-2-enoyl-[acyl-carrier protein] => Nicotinamide adenine dinucleotide + Octanoyl-ACP (n-C8:0ACP)  (cytosol)
   Genes: fabK

12. 3-oxoacyl-[acyl-carrier-protein] synthase (n-C10:0), EC 2.3.1.86
   H+ + Malonyl-[acyl-carrier protein] + Octanoyl-ACP (n-C8:0ACP) => 3-Oxodecanoyl-[acyl-carrier protein] + Acyl carrier protein + CO2  (cytosol)
   Genes: fabF or NQ556_RS03160

13. 3-oxoacyl-[acyl-carrier-protein] reductase (n-C10:0), EC 2.3.1.86
   3-Oxodecanoyl-[acyl-carrier protein] + H+ + Nicotinamide adenine dinucleotide phosphate - reduced <=> (R)-3-Hydroxydecanoyl-[acyl-carrier protein] + Nicotinamide adenine dinucleotide phosphate  (cytosol)
   Genes: ymfI or fabG or NQ556_RS04925

14. 3-hydroxyacyl-[acyl-carrier-protein] dehydratase (n-C10:0), EC 4.2.1.59
   (R)-3-Hydroxydecanoyl-[acyl-carrier protein] => H2O + Trans-Dec-2-enoyl-[acyl-carrier protein]  (cytosol)
   Genes: fabZ

15. Enoyl-[acyl-carrier-protein] reductase (NADH) (n-C10:0), EC 2.3.1.-
   H+ + Nicotinamide adenine dinucleotide - reduced + Trans-Dec-2-enoyl-[acyl-carrier protein] => Decanoyl-ACP (n-C10:0ACP) + Nicotinamide adenine dinucleotide  (cytosol)
   Genes: fabK

16. 3-oxoacyl-[acyl-carrier-protein] synthase (n-C12:0), EC 2.3.1.86
   Decanoyl-ACP (n-C10:0ACP) + H+ + Malonyl-[acyl-carrier protein] => 3-Oxododecanoyl-[acyl-carrier protein] + Acyl carrier protein + CO2  (cytosol)
   Genes: fabF or NQ556_RS03160

17. 3-oxoacyl-[acyl-carrier-protein] reductase (n-C12:0), EC 2.3.1.86
   3-Oxododecanoyl-[acyl-carrier protein] + H+ + Nicotinamide adenine dinucleotide phosphate - reduced <=> (R)-3-Hydroxydodecanoyl-[acyl-carrier protein] + Nicotinamide adenine dinucleotide phosphate  (cytosol)
   Genes: ymfI or fabG or NQ556_RS04925

18. 3-hydroxyacyl-[acyl-carrier-protein] dehydratase (n-C12:0), EC 4.2.1.59
   (R)-3-Hydroxydodecanoyl-[acyl-carrier protein] => H2O + Trans-Dodec-2-enoyl-[acyl-carrier protein]  (cytosol)
   Genes: fabZ

19. Enoyl-[acyl-carrier-protein] reductase (NADH) (n-C12:0), EC 2.3.1.-
   H+ + Nicotinamide adenine dinucleotide - reduced + Trans-Dodec-2-enoyl-[acyl-carrier protein] => Dodecanoyl-ACP (n-C12:0ACP) + Nicotinamide adenine dinucleotide  (cytosol)
   Genes: fabK

20. 3-oxoacyl-[acyl-carrier-protein] synthase (n-C14:0), EC 2.3.1.86
   Dodecanoyl-ACP (n-C12:0ACP) + H+ + Malonyl-[acyl-carrier protein] => 3-Oxotetradecanoyl-[acyl-carrier protein] + Acyl carrier protein + CO2  (cytosol)
   Genes: fabF or NQ556_RS03160

21. 3-oxoacyl-[acyl-carrier-protein] reductase (n-C14:0), EC 2.3.1.86
   3-Oxotetradecanoyl-[acyl-carrier protein] + H+ + Nicotinamide adenine dinucleotide phosphate - reduced <=> (R)-3-Hydroxytetradecanoyl-[acyl-carrier protein] + Nicotinamide adenine dinucleotide phosphate  (cytosol)
   Genes: ymfI or fabG or NQ556_RS04925

22. 3-hydroxyacyl-[acyl-carrier-protein] dehydratase (n-C14:0), EC 4.2.1.59
   (R)-3-Hydroxytetradecanoyl-[acyl-carrier protein] => H2O + Trans-Tetradec-2-enoyl-[acyl-carrier protein]  (cytosol)
   Genes: fabZ

23. Enoyl-[acyl-carrier-protein] reductase (NADH) (n-C14:0), EC 2.3.1.-
   H+ + Nicotinamide adenine dinucleotide - reduced + Trans-Tetradec-2-enoyl-[acyl-carrier protein] => Myristoyl-ACP (n-C14:0ACP) + Nicotinamide adenine dinucleotide  (cytosol)
   Genes: fabK

24. 3-oxoacyl-[acyl-carrier-protein] synthase (n-C16:0), EC 2.3.1.86
   H+ + Malonyl-[acyl-carrier protein] + Myristoyl-ACP (n-C14:0ACP) => 3-Oxohexadecanoyl-[acyl-carrier protein] + Acyl carrier protein + CO2  (cytosol)
   Genes: fabF or NQ556_RS03160

25. 3-oxoacyl-[acyl-carrier-protein] reductase (n-C16:0), EC 2.3.1.86
   3-Oxohexadecanoyl-[acyl-carrier protein] + H+ + Nicotinamide adenine dinucleotide phosphate - reduced <=> R-3-hydroxypalmitoyl-[acyl-carrier protein] + Nicotinamide adenine dinucleotide phosphate  (cytosol)
   Genes: ymfI or fabG or NQ556_RS04925

26. 3-hydroxyacyl-[acyl-carrier-protein] dehydratase (n-C16:0), EC 4.2.1.59
   R-3-hydroxypalmitoyl-[acyl-carrier protein] => H2O + Trans-Hexadec-2-enoyl-[acyl-carrier protein]  (cytosol)
   Genes: fabZ

27. Enoyl-[acyl-carrier-protein] reductase (NADH) (n-C16:0), EC 1.3.1.9
   H+ + Nicotinamide adenine dinucleotide - reduced + Trans-Hexadec-2-enoyl-[acyl-carrier protein] => Nicotinamide adenine dinucleotide + Palmitoyl-ACP (n-C16:0ACP)  (cytosol)
   Genes: fabK

28. 3-oxoacyl-[acyl-carrier-protein] synthase (n-C18:0), EC 2.3.1.41
   H+ + Malonyl-[acyl-carrier protein] + Palmitoyl-ACP (n-C16:0ACP) => 3-Oxooctadecanoyl-[acyl-carrier protein] + Acyl carrier protein + CO2  (cytosol)
   Genes: fabF or NQ556_RS03160

29. 3-oxoacyl-[acyl-carrier-protein] reductase (n-C18:0), EC 1.1.1.100
   3-Oxooctadecanoyl-[acyl-carrier protein] + H+ + Nicotinamide adenine dinucleotide phosphate - reduced <=> (R)-3-Hydroxyoctadecanoyl-[acyl-carrier protein] + Nicotinamide adenine dinucleotide phosphate  (cytosol)
   Genes: ymfI or fabG or NQ556_RS04925

30. 3-hydroxyacyl-[acyl-carrier-protein] dehydratase (n-C18:0), EC 4.2.1.61
   (R)-3-Hydroxyoctadecanoyl-[acyl-carrier protein] => H2O + Trans-octadec-2-enoyl-[acyl-carrier protein]  (cytosol)
   Genes: fabZ

31. Enoyl-[acyl-carrier-protein] reductase (NADH) (n-C18:0), EC 1.3.1.9
   H+ + Nicotinamide adenine dinucleotide - reduced + Trans-octadec-2-enoyl-[acyl-carrier protein] => Nicotinamide adenine dinucleotide + Octadecanoyl-ACP (n-C18:0ACP)  (cytosol)
   Genes: fabK

32. Acyl-[acyl-carrier-protein] synthetase (n-C14:0), EC 6.2.1.20
   Acyl carrier protein + ATP + Tetradecanoate (n-C14:0) => AMP + Myristoyl-ACP (n-C14:0ACP) + Diphosphate  (cytosol)

33. Acyl-[acyl-carrier-protein] synthetase  (n-C16:0), EC 6.2.1.20
   Acyl carrier protein + ATP + Hexadecanoate (n-C16:0) => AMP + Palmitoyl-ACP (n-C16:0ACP) + Diphosphate  (cytosol)

34. Acyl-[acyl-carrier-protein] synthetase  (n-C16:1)
   Acyl carrier protein + ATP + Hexadecenoate (n-C16:1) => AMP + Cis-hexadec-9-enoyl-[acyl-carrier protein] (n-C16:1) + Diphosphate  (cytosol)

35. 3-oxoacyl-[acyl-carrier-protein] synthase (n-C18:1), EC 2.3.1.179
   H+ + Cis-hexadec-9-enoyl-[acyl-carrier protein] (n-C16:1) + Malonyl-[acyl-carrier protein] => 3-oxo-cis-vacc-11-enoyl-[acyl-carrier protein] + Acyl carrier protein + CO2  (cytosol)
   Genes: fabF or NQ556_RS03160

36. 3-oxoacyl-[acyl-carrier-protein] reductase (n-C18:1), EC 1.1.1.100
   3-oxo-cis-vacc-11-enoyl-[acyl-carrier protein] + H+ + Nicotinamide adenine dinucleotide phosphate - reduced => (R)-3-hydroxy-cis-vacc-11-enoyl-[acyl-carrier protein] + Nicotinamide adenine dinucleotide phosphate  (cytosol)
   Genes: ymfI or fabG or NQ556_RS04925

37. 3-hydroxyacyl-[acyl-carrier-protein] dehydratase (n-C18:1), EC 4.2.1.61
   (R)-3-hydroxy-cis-vacc-11-enoyl-[acyl-carrier protein] => H2O + Trans-3-cis-11-vacceoyl-[acyl-carrier protein]  (cytosol)
   Genes: fabZ

38. Enoyl-[acyl-carrier-protein] reductase (NADH) (n-C18:1), EC 1.3.1.9
   H+ + Nicotinamide adenine dinucleotide - reduced + Trans-3-cis-11-vacceoyl-[acyl-carrier protein] => Nicotinamide adenine dinucleotide + Cis-octadec-11-enoyl-[acyl-carrier protein] (n-C18:1)  (cytosol)
   Genes: fabK

39. Acyl-[acyl-carrier-protein] synthetase  (n-C18:1)
   Acyl carrier protein + ATP + Octadecenoate (n-C18:1) => AMP + Cis-octadec-11-enoyl-[acyl-carrier protein] (n-C18:1) + Diphosphate  (cytosol)

40. Acyl-[acyl-carrier-protein] synthetase  (n-C18:0), EC 6.2.1.20
   Acyl carrier protein + ATP + Octadecanoate (n-C18:0) => AMP + Octadecanoyl-ACP (n-C18:0ACP) + Diphosphate  (cytosol)

41. Acyl-[acyl-carrier-protein] synthetase  (n-C12:0), EC 6.2.1.
   Acyl carrier protein + ATP + Dodecanoate (n-C12:0) => AMP + Dodecanoyl-ACP (n-C12:0ACP) + Diphosphate  (cytosol)

42. Trans-2-decenoyl-ACP isomerase
   Trans-Dec-2-enoyl-[acyl-carrier protein] <=> Cis-dec-3-enoyl-[acyl-carrier protein] (n-C10:1)  (cytosol)

43. 3-oxoacyl-[acyl-carrier-protein] synthase (n-C12:1), EC 2.3.1.41
   Cis-dec-3-enoyl-[acyl-carrier protein] (n-C10:1) + H+ + Malonyl-[acyl-carrier protein] => 3-oxo-cis-dodec-5-enoyl-[acyl-carrier protein] + Acyl carrier protein + CO2  (cytosol)
   Genes: fabF or NQ556_RS03160

44. 3-oxoacyl-[acyl-carrier-protein] reductase (n-C12:1), EC 1.1.1.100
   3-oxo-cis-dodec-5-enoyl-[acyl-carrier protein] + H+ + Nicotinamide adenine dinucleotide phosphate - reduced => (R)-3-hydroxy-cis-dodec-5-enoyl-[acyl-carrier protein] + Nicotinamide adenine dinucleotide phosphate  (cytosol)
   Genes: ymfI or fabG or NQ556_RS04925

45. 3-hydroxyacyl-[acyl-carrier-protein] dehydratase (n-C12:1), EC 4.2.1.61
   (R)-3-hydroxy-cis-dodec-5-enoyl-[acyl-carrier protein] => H2O + Trans-3-cis-5-dodecenoyl-[acyl-carrier protein]  (cytosol)
   Genes: fabZ

46. Enoyl-[acyl-carrier-protein] reductase (NADH) (n-C12:1), EC 1.3.1.9
   H+ + Nicotinamide adenine dinucleotide - reduced + Trans-3-cis-5-dodecenoyl-[acyl-carrier protein] => Cis-dodec-5-enoyl-[acyl-carrier protein] (n-C12:1) + Nicotinamide adenine dinucleotide  (cytosol)
   Genes: fabK

47. 3-oxoacyl-[acyl-carrier-protein] synthase (n-C14:1), EC 2.3.1.41
   Cis-dodec-5-enoyl-[acyl-carrier protein] (n-C12:1) + H+ + Malonyl-[acyl-carrier protein] => 3-oxo-cis-myristol-7-eoyl-[acyl-carrier protein] + Acyl carrier protein + CO2  (cytosol)
   Genes: fabF or NQ556_RS03160

48. 3-oxoacyl-[acyl-carrier-protein] reductase (n-C14:1), EC 1.1.1.100
   3-oxo-cis-myristol-7-eoyl-[acyl-carrier protein] + H+ + Nicotinamide adenine dinucleotide phosphate - reduced => (R)-3-hydroxy-cis-myristol-7-eoyl-[acyl-carrier protein] + Nicotinamide adenine dinucleotide phosphate  (cytosol)
   Genes: ymfI or fabG or NQ556_RS04925

49. 3-hydroxyacyl-[acyl-carrier-protein] dehydratase (n-C14:1), EC 4.2.1.61
   (R)-3-hydroxy-cis-myristol-7-eoyl-[acyl-carrier protein] => H2O + Trans-3-cis-7-myristoleoyl-[acyl-carrier protein]  (cytosol)
   Genes: fabZ

50. Enoyl-[acyl-carrier-protein] reductase (NADH) (n-C14:1), EC 1.3.1.9
   H+ + Nicotinamide adenine dinucleotide - reduced + Trans-3-cis-7-myristoleoyl-[acyl-carrier protein] => Nicotinamide adenine dinucleotide + Cis-tetradec-7-enoyl-[acyl-carrier protein] (n-C14:1)  (cytosol)
   Genes: fabK

51. 3-oxoacyl-[acyl-carrier-protein] synthase (n-C16:1), EC 2.3.1.41
   H+ + Malonyl-[acyl-carrier protein] + Cis-tetradec-7-enoyl-[acyl-carrier protein] (n-C14:1) => 3-oxo-cis-palm-9-eoyl-[acyl-carrier protein] + Acyl carrier protein + CO2  (cytosol)
   Genes: fabF or NQ556_RS03160

52. 3-oxoacyl-[acyl-carrier-protein] reductase (n-C16:1), EC 1.1.1.100
   3-oxo-cis-palm-9-eoyl-[acyl-carrier protein] + H+ + Nicotinamide adenine dinucleotide phosphate - reduced => (R)-3-hydroxy-cis-palm-9-eoyl-[acyl-carrier protein] + Nicotinamide adenine dinucleotide phosphate  (cytosol)
   Genes: ymfI or fabG or NQ556_RS04925

53. 3-hydroxyacyl-[acyl-carrier-protein] dehydratase (n-C16:1), EC 4.2.1.61
   (R)-3-hydroxy-cis-palm-9-eoyl-[acyl-carrier protein] => H2O + Trans-3-cis-9-palmitoleoyl-[acyl-carrier protein]  (cytosol)
   Genes: fabZ

54. Enoyl-[acyl-carrier-protein] reductase (NADH) (n-C16:1), EC 1.3.1.9
   H+ + Nicotinamide adenine dinucleotide - reduced + Trans-3-cis-9-palmitoleoyl-[acyl-carrier protein] => Cis-hexadec-9-enoyl-[acyl-carrier protein] (n-C16:1) + Nicotinamide adenine dinucleotide  (cytosol)
   Genes: fabK

55. D-alanine-D-alanine ligase (reversible), EC 6.3.2.4
   2 D-Alanine + ATP <=> ADP + D-Alanyl-D-alanine + H+ + Phosphate  (cytosol)
   Genes: NQ556_RS11310

56. UDP-N-acetylmuramoyl-L-alanyl-D-glutamyl-meso-2,6-diaminopimeloyl-D-alanyl-D-alanine synthetase, EC 6.3.2.10
   D-Alanyl-D-alanine + ATP + UDP-N-acetylmuramoyl-L-alanyl-D-gamma-glutamyl-meso-2,6-diaminopimelate => ADP + H+ + Phosphate + UDP-N-acetylmuramoyl-L-alanyl-D-glutamyl-meso-2,6-diaminopimeloyl-D-alanyl-D-alanine  (cytosol)

57. Phospho-N-acetylmuramoyl-pentapeptide-transferase (meso-2,6-diaminopimelate), EC 2.7.8.13
   Undecaprenyl phosphate + UDP-N-acetylmuramoyl-L-alanyl-D-glutamyl-meso-2,6-diaminopimeloyl-D-alanyl-D-alanine => Undecaprenyl-diphospho-N-acetylmuramoyl-L-alanyl-D-glutamyl-meso-2,6-diaminopimeloyl-D-alanyl-D-alanine + UMP  (cytosol)
   Genes: mraY

58. UDP-N-acetylglucosamine-N-acetylmuramyl-(pentapeptide)pyrophosphoryl-undecaprenol N-acetylglucosamine transferase, EC 2.4.1.227
   UDP-N-acetyl-D-glucosamine + Undecaprenyl-diphospho-N-acetylmuramoyl-L-alanyl-D-glutamyl-meso-2,6-diaminopimeloyl-D-alanyl-D-alanine => H+ + Undecaprenyl-diphospho-N-acetylmuramoyl-(N-acetylglucosamine)-L-ala-D-glu-meso-2,6-diaminopimeloyl-D-ala-D-ala + UDP  (cytosol)
   Genes: NQ556_RS00410

59. Fatty-acid-CoA thioesterase (dodecanoate), EC 3.1.2.2
   Dodecanoyl-CoA (n-C12:0CoA) + H2O => Coenzyme A + Dodecanoate (n-C12:0) + H+  (cytosol)

60. Fatty-acid-CoA thioesterase (octadecenoate)
   H2O + Octadecenoyl-CoA (n-C18:1CoA) => Coenzyme A + H+ + Octadecenoate (n-C18:1)  (cytosol)

61. Fatty-acid-CoA ligase (tetradecenoate transport via vectoral Co-A coupling)
   ATP [cytosol] + Coenzyme A [cytosol] + H+ [periplasm] + Tetradecenoate (n-C14:1) [periplasm] => AMP [cytosol] + H+ [cytosol] + Diphosphate [cytosol] + Tetradecenoyl-CoA (n-C14:1CoA) [cytosol]

62. Fatty-acid-CoA ligase (hexadecenoate transport via vectoral Co-A coupling)
   ATP [cytosol] + Coenzyme A [cytosol] + H+ [periplasm] + Hexadecenoate (n-C16:1) [periplasm] => AMP [cytosol] + H+ [cytosol] + Hexadecenoyl-CoA (n-C16:1CoA) [cytosol] + Diphosphate [cytosol]

63. Fatty-acid-CoA ligase (octadecanoate transport via vectoral Co-A coupling)
   ATP [cytosol] + Coenzyme A [cytosol] + H+ [periplasm] + Octadecanoate (n-C18:0) [periplasm] => AMP [cytosol] + H+ [cytosol] + Diphosphate [cytosol] + Stearoyl-CoA (n-C18:0CoA) [cytosol]

64. Glucosamine-1-phosphate N-acetyltransferase, EC 2.3.1.157
   Acetyl-CoA + D-Glucosamine 1-phosphate => N-Acetyl-D-glucosamine 1-phosphate + Coenzyme A + H+  (cytosol)
   Genes: NQ556_RS06785

65. UDP-N-acetylglucosamine diphosphorylase, EC 2.7.7.23
   N-Acetyl-D-glucosamine 1-phosphate + H+ + UTP => Diphosphate + UDP-N-acetyl-D-glucosamine  (cytosol)
   Genes: NQ556_RS06785

66. UDP-N-acetylglucosamine 1-carboxyvinyltransferase, EC 2.5.1.7
   Phosphoenolpyruvate + UDP-N-acetyl-D-glucosamine => Phosphate + UDP-N-acetyl-3-O-(1-carboxyvinyl)-D-glucosamine  (cytosol)
   Genes: NQ556_RS02010

67. UDP-N-acetylenolpyruvoylglucosamine reductase, EC 1.3.1.98
   H+ + Nicotinamide adenine dinucleotide phosphate - reduced + UDP-N-acetyl-3-O-(1-carboxyvinyl)-D-glucosamine => Nicotinamide adenine dinucleotide phosphate + UDP-N-acetylmuramate  (cytosol)
   Genes: murB

68. UDP-N-acetylmuramoyl-L-alanine synthetase, EC 6.3.2.8
   L-Alanine + ATP + UDP-N-acetylmuramate => ADP + H+ + Phosphate + UDP-N-acetylmuramoyl-L-alanine  (cytosol)
   Genes: murC

69. UDP-N-acetylmuramoyl-L-alanyl-D-glutamate synthetase, EC 6.3.2.9
   ATP + D-Glutamate + UDP-N-acetylmuramoyl-L-alanine => ADP + H+ + Phosphate + UDP-N-acetylmuramoyl-L-alanyl-D-glutamate  (cytosol)
   Genes: murD

70. UDP-N-acetylmuramoyl-L-alanyl-D-glutamyl-meso-2,6-diaminopimelate synthetase, EC 6.3.2.13
   Meso-2,6-Diaminoheptanedioate + ATP + UDP-N-acetylmuramoyl-L-alanyl-D-glutamate => ADP + H+ + Phosphate + UDP-N-acetylmuramoyl-L-alanyl-D-gamma-glutamyl-meso-2,6-diaminopimelate  (cytosol)
   Genes: NQ556_RS03990 or WP_008375014.1

71. Alpha-D-glucose cytidylyltransferase, EC 2.7.7.33
   CTP + D-Glucose 1-phosphate + H+ <=> Diphosphate + CDP-glucose  (cytosol)

72. CDP glucose 4 6 dehydratase, EC 4.2.1.45
   CDP-glucose => H2O + CDP-4-dehydro-6-deoxy-D-glucose  (cytosol)

73. CDP 4 dehydro 6 deoxyglucose reductase
   H+ + Nicotinamide adenine dinucleotide - reduced + CDP-4-dehydro-6-deoxy-D-glucose => H2O + Nicotinamide adenine dinucleotide + CDP-4-dehydro-3-6-dideoxy-D-glucose  (cytosol)

74. CDP abequose synthase
   H+ + Nicotinamide adenine dinucleotide - reduced + CDP-4-dehydro-3-6-dideoxy-D-glucose => Nicotinamide adenine dinucleotide + CDP-abequose  (cytosol)

75. Abequosyl transferase
   CDP-abequose + Undecaprenyl diphosphate galactose-rhamnose-mannose => CDP + H+ + Undecaprenyl diphosphate galactose-rhamnose-mannose-abequose  (cytosol)

76. O-antigen Acetyl-Transferase
   Acetyl-CoA + Undecaprenyl diphosphate galactose-rhamnose-mannose-abequose => Coenzyme A + Undecaprenyl diphosphate galactose-rhamnose-mannose-abequose-acetyl  (cytosol)

77. Glucose-1-phosphate thymidylyltransferase, EC 2.7.7.24
   DTTP + D-Glucose 1-phosphate + H+ => DTDPglucose + Diphosphate  (cytosol)
   Genes: rfbA or WP_081445285.1

78. DTDPglucose 4,6-dehydratase, EC 4.2.1.46
   DTDPglucose => DTDP-4-dehydro-6-deoxy-D-glucose + H2O  (cytosol)
   Genes: rfbB or NQ556_RS10925

79. DTDP-4-dehydrorhamnose 3,5-epimerase, EC 5.1.3.13
   DTDP-4-dehydro-6-deoxy-D-glucose => DTDP-4-dehydro-6-deoxy-L-mannose  (cytosol)
   Genes: rfbC

80. DTDP-4-dehydrorhamnose reductase, EC 1.1.1.133
   DTDP-4-dehydro-6-deoxy-L-mannose + H+ + Nicotinamide adenine dinucleotide phosphate - reduced => DTDP-L-rhamnose + Nicotinamide adenine dinucleotide phosphate  (cytosol)
   Genes: rfbD

81. Rhamnosyl transferase
   DTDP-L-rhamnose + Undecaprenyl diphosphate galactose => DTDP + H+ + Undecaprenyl diphosphate galactose-rhamnose  (cytosol)

82. Mannosyl transferase
   GDP-D-mannose + Undecaprenyl diphosphate galactose-rhamnose => GDP + H+ + Undecaprenyl diphosphate galactose-rhamnose-mannose  (cytosol)

83. UTP-glucose-1-phosphate uridylyltransferase (irreversible), EC 2.7.7.9
   D-Glucose 1-phosphate + H+ + UTP => Diphosphate + UDPglucose  (cytosol)

84. Glutamine-fructose-6-phosphate transaminase, EC 2.6.1.16
   D-Fructose 6-phosphate + L-Glutamine => D-Glucosamine 6-phosphate + L-Glutamate  (cytosol)
   Genes: glmS

85. Phosphoglucosamine mutase, EC 5.4.2.10
   D-Glucosamine 1-phosphate <=> D-Glucosamine 6-phosphate  (cytosol)
   Genes: glmM

86. Glutamate racemase, EC 5.1.1.3
   D-Glutamate <=> L-Glutamate  (cytosol)
   Genes: cuyB or murI

87. Mannose-1-phosphate guanylyltransferase (GDP), EC 2.7.7.22
   GDP + H+ + D-Mannose 1-phosphate => GDP-D-mannose + Phosphate  (cytosol)
   Genes: NQ556_RS14045

88. Murein D,D-carboxypeptidase (murein5p3p) (periplasm), EC 3.4.16.4
   H2O + Two linked disacharide pentapeptide and tripeptide murein units (uncrosslinked, middle of chain) => D-Alanine + Two linked disacharide tetrapeptide and tripeptide murein units (uncrosslinked, middle of chain)  (extracellular space)
   Genes: NQ556_RS06315 or NQ556_RS00135

89. Murein polymerizing transglycosylase
   2 Undecaprenyl-diphospho-N-acetylmuramoyl-(N-acetylglucosamine)-L-ala-D-glu-meso-2,6-diaminopimeloyl-D-ala-D-ala => 2 H+ + Two linked disacharide pentapeptide murein units (uncrosslinked, middle of chain) + 2 Undecaprenyl diphosphate  (extracellular space)
   Genes: NQ556_RS11235

90. Murein crosslinking transpeptidase 1A:(A2pm->D-ala) (periplasm)
   Two linked disacharide pentapeptide murein units (uncrosslinked, middle of chain) => D-Alanine + Two disacharide linked murein units, pentapeptide crosslinked tetrapeptide (A2pm->D-ala) (middle of chain)  (extracellular space)
   Genes: NQ556_RS11235

91. Murein D,D-carboxypeptidase (murein5px4p) (periplasm), EC 3.4.16.4
   H2O + Two disacharide linked murein units, pentapeptide crosslinked tetrapeptide (A2pm->D-ala) (middle of chain) => D-Alanine + Two disacharide linked murein units, tetrapeptide corsslinked tetrapeptide (A2pm->D-ala) (middle of chain)  (extracellular space)
   Genes: NQ556_RS06315 or NQ556_RS00135

92. Murein crosslinking transpeptidase 1B:(A2pm->A2pm) (periplasm)
   Two linked disacharide pentapeptide murein units (uncrosslinked, middle of chain) => D-Alanyl-D-alanine + Two disacharide linked murein units, pentapeptide corsslinked tripeptide (A2pm->A2pm) (middle of chain)  (extracellular space)
   Genes: NQ556_RS11235

93. Murein D,D-carboxypeptidase (murein5p5p) (periplasm), EC 3.4.16.4
   H2O + Two linked disacharide pentapeptide murein units (uncrosslinked, middle of chain) => D-Alanine + Two linked disacharide pentapeptide and tetrapeptide murein units (uncrosslinked, middle of chain)  (extracellular space)
   Genes: NQ556_RS06315 or NQ556_RS00135

94. Murein D,D-carboxypeptidase (murein5p4p) (periplasm), EC 3.4.16.4
   H2O + Two linked disacharide pentapeptide and tetrapeptide murein units (uncrosslinked, middle of chain) => D-Alanine + Two linked disacharide tetrapeptide murein units (uncrosslinked, middle of chain)  (extracellular space)
   Genes: NQ556_RS06315 or NQ556_RS00135

95. Murein polymerizing transglycosylase 2 (three linked units)
   Two linked disacharide pentapeptide murein units (uncrosslinked, middle of chain) + Undecaprenyl-diphospho-N-acetylmuramoyl-(N-acetylglucosamine)-L-ala-D-glu-meso-2,6-diaminopimeloyl-D-ala-D-ala => H+ + Three linked disacharide pentapeptide murein units (uncrosslinked, middle of chain) + Undecaprenyl diphosphate  (extracellular space)
   Genes: NQ556_RS11235

96. Murein crosslinking transpeptidase 1A:(A2pm->D-ala) (periplasm)
   Three linked disacharide pentapeptide murein units (uncrosslinked, middle of chain) => 2 D-Alanine + Three disacharide linked murein units (pentapeptide crosslinked tetrapeptide (A2pm->D-ala) tetrapeptide corsslinked tetrapeptide (A2pm->D-ala)) (middle of chain)  (extracellular space)
   Genes: NQ556_RS11235

97. Murein D,D-carboxypeptidase (murein5px4px4p) (periplasm), EC 3.4.16.4
   H2O + Three disacharide linked murein units (pentapeptide crosslinked tetrapeptide (A2pm->D-ala) tetrapeptide corsslinked tetrapeptide (A2pm->D-ala)) (middle of chain) => D-Alanine + Three disacharide linked murein units (tetrapeptide crosslinked tetrapeptide (A2pm->D-ala) & tetrapeptide corsslinked tetrapeptide (A2pm->D-ala)) (middle of chain)  (extracellular space)
   Genes: NQ556_RS06315 or NQ556_RS00135

98. Undecaprenyl-diphosphatase
   H2O + Undecaprenyl diphosphate => H+ + Phosphate + Undecaprenyl phosphate  (cytosol)
   Genes: NQ556_RS14850

99. Undecaprenol-phosphate galactosephosphotransferase
   2 H+ + Undecaprenyl phosphate + UDPgalactose => UMP + Undecaprenyl diphosphate galactose  (cytosol)

100. Undecaprenyl phosphate transport (external to cytoplasm)
   Undecaprenyl phosphate [extracellular space] => Undecaprenyl phosphate [cytosol]